AGORA2 Streptococcus macedonicus 679: Arginine and proline metabolism
Organism: Streptococcus macedonicus 679
15 reactions and 12 genes.

- 5-Deoxyadenosine + H2O -> 5-deoxyribose + Adenine in the cytosol. 5-deoxyadenosine nuclosidase, no gene assigned.
- N(2)-acetyl-L-ornithine + 2-Oxoglutarate <-> 2-acetamido-5-oxopentanoate + L-glutamate in the cytosol. acetylornithine transaminase (EC 2.6.1.11), encoded by SMA679_RS03330. MetaNetX MNXR30610.
- ATP + L-glutamate -> ADP + L-Glutamate 5-phosphate in the cytosol. glutamate 5-kinase (EC 2.7.2.11), encoded by SMA679_RS02250. MetaNetX MNXR32778.
- L-Glutamate 5-phosphate + H+ + NADPH <-> L-Glutamate 5-semialdehyde + NADP+ + phosphate in the cytosol. Glutamate-5-semialdehyde dehydrogenase, reversible (EC 1.2.1.41), encoded by SMA679_RS02255. MetaNetX MNXR2454.
- N(2)-acetyl-L-ornithine + L-glutamate <-> N-acetyl-L-glutamate(2-) + Ornithine in the cytosol. ornithine transacetylase (EC 2.3.1.35), encoded by SMA679_RS03320. MetaNetX MNXR32051.
- N-acetyl-L-glutamate(2-) + ATP -> N-acetyl-L-gamma-glutamyl phosphate(3-) + ADP in the cytosol. acetylglutamate kinase (EC 2.7.2.8), encoded by SMA679_RS03325. MetaNetX MNXR382.
- 4-Guanidinobutanamide + H2O -> 4-Guanidinobutanoate + Ammonium in the cytosol. amidase (EC 3.5.1.4), encoded by SMA679_RS03305. MetaNetX MNXR81677.
- H2O + 2-Phenylacetamide -> Ammonium + phenylacetate in the cytosol. amidase (EC 3.5.1.4), encoded by SMA679_RS03305. MetaNetX MNXR81678.
- Acetamide + H2O -> Acetate + Ammonium in the cytosol. amidase (EC 3.5.1.4), encoded by SMA679_RS03305. MetaNetX MNXR81680.
- Acrylamide + H2O -> acrylate + Ammonium in the cytosol. amidase (EC 3.5.1.4), encoded by SMA679_RS03305. MetaNetX MNXR81681.
- L-arginine + H2O -> L-citrulline + Ammonium in the cytosol. Arginine deiminase (EC 3.5.3.6), encoded by SMA679_RS03930. MetaNetX MNXR81722.
- 2-Oxoglutarate + erythro-4-hydroxy-L-glutamate(1-) -> 4-hydroxy-2-oxoglutarate(2-) + L-glutamate in the cytosol. L-Erythro-4-Hydroxyglutamate:2-Oxoglutarate Aminotransferase (EC 2.6.1.1), encoded by SMA679_RS07585 or SMA679_RS01075 or SMA679_RS06455. MetaNetX MNXR33771.
- 5-Methylthioadenosine + H2O -> 5-Methylthio-D-ribose + Adenine in the cytosol. methylthioadenosine nucleosidase (EC 3.2.2.16), encoded by SMA679_RS08235 and SMA679_RS08235. MetaNetX MNXR3638.
- NADP+ + L-proline <-> 1-Pyrroline-5-carboxylate + 2 H+ + NADPH in the cytosol. L-ProlineNADP+ 5-oxidoreductase (EC 1.5.1.2), encoded by SMA679_RS00855. MetaNetX MNXR7299.
- NAD+ + L-proline -> 1-Pyrroline-5-carboxylate + 2 H+ + NADH in the cytosol. L-ProlineNAD+ 5-Oxidoreductase (EC 1.5.1.2, 1.5.99.8), encoded by SMA679_RS00855. Rhea 14108; KEGG R01248; MetaNetX MNXR102303.